NAD/NADH phosphorylation and dephosphorylation in an organism or community that the file does not name
Subsystem of Model Exported from COBRA Toolbox (duartetorreserick/Genome-scale_metabolic_reconstruction), a genome-scale metabolic model of an organism or community that the file does not name. It holds 3 reactions.
The model file names no subsystems; reactions are grouped by the subsystem or pathway that their identifiers have in BiGG, VMH, KEGG or MetaCyc, so a group may be only a fragment of its pathway.

1. RXN-7703, EC 3.1.3.-
   H2O + NADPH -> phosphate + NADH  (cytosol)

2. ATP:NADH 2'-phosphotransferase, EC 2.7.1.86
   ATP + NADH -> H+ + ADP + NADPH  (cytosol)

3. NADPH:NAD+ oxidoreductase (B-specific), EC 1.6.1.1, 1.6.1.2, 1.6.1.3
   NAD+ + NADPH -> NADH + NADP+  (cytosol)